Mismatch repair - Rhodococcus sp. PBTS 1
KEGG pathway rhu03430
Organism: Rhodococcus sp. PBTS 1 (Prokaryotes > Bacteria > Actinomycetota > Rhodococcus)
Derived from the reference map by orthology, which does not show that the pathway is active here.
Class: Genetic Information Processing > Replication and repair

DNA mismatch repair (MMR) is a highly conserved biological pathway that plays a key role in maintaining genomic stability. MMR corrects DNA mismatches generated during DNA replication, thereby preventing mutations from becoming permanent in dividing cells. MMR also suppresses homologous recombination and was recently shown to play a role in DNA damage signaling. Defects in MMR are associated with genome-wide instability, predisposition to certain types of cancer including HNPCC, resistance to certain chemotherapeutic agents, and abnormalities in meiosis and sterility in mammalian systems. The Escherichia coli MMR pathway has been extensively studied and is well characterized. In E. coli, the mismatch-activated MutS-MutL-ATP complex licenses MutH to incise the nearest unmethylated GATC sequence. UvrD and an exonuclease generate a gap. This gap is filled by pol III and DNA ligase. The GATC sites are then methylated by Dam. Several human MMR proteins have been identified based on their homology to E. coli MMR proteins. These include human homologs of MutS and MutL. Although E. coli MutS and MutL proteins are homodimers, human MutS and MutL homologs are heterodimers. The role of hemimethylated dGATC sites as a signal for strand discrimination is not conserved from E. coli to human. Human MMR is presumed to be nick-directed in vivo, and is thought to discriminate daughter and template strands using a strand-specific nick.

Genes:
uvrD2 (A3Q40_01964): ATP-dependent DNA helicase UvrD2 [K03657; EC 5.6.2.4]
pcrA (A3Q40_01969): ATP-dependent DNA helicase PcrA [K03657; EC 5.6.2.4]
uvrD1 (A3Q40_02636): ATP-dependent DNA helicase UvrD1 [K03657; EC 5.6.2.4]
xseA (A3Q40_02380): Exodeoxyribonuclease 7 large subunit [K03601; EC 3.1.11.6]
xseB (A3Q40_02381): Exodeoxyribonuclease 7 small subunit [K03602; EC 3.1.11.6]
ssb_1 (A3Q40_00960): Single-stranded DNA-binding protein [K03111]
ssb_2 (A3Q40_03837): Single-stranded DNA-binding protein [K03111]
dnaE1 (A3Q40_01240): DNA polymerase III subunit alpha [K02337; EC 2.7.7.7]
dnaN (A3Q40_03761): DNA polymerase III subunit beta [K02338; EC 2.7.7.7]
dnaX_2 (A3Q40_03548): DNA polymerase III subunit gamma/tau [K02343; EC 2.7.7.7]
A3Q40_01037: hypothetical protein [K02340; EC 2.7.7.7]
dnaX_1 (A3Q40_03442): DNA polymerase III subunit gamma/tau [K02341; EC 2.7.7.7]
polC (A3Q40_01177): DNA polymerase III PolC-type [K02342; EC 2.7.7.7]
dnaQ (A3Q40_00614): DNA polymerase III subunit epsilon [K02342; EC 2.7.7.7]
ligA (A3Q40_01293): DNA ligase A [K01972; EC 6.5.1.2]
